Reactions with no subsystem in an organism or community that the file does not name
Subsystem of SRR9222212.asm1 (Gibbons-Lab/2021_microbiome_course_data), a genome-scale metabolic model of an organism or community that the file does not name. It holds 32 reactions and 17 genes.

1. Aryl alcohol dehydrogenase
   Nicotinamide adenine dinucleotide - reduced + Phenylacetaldehyde <=> Nicotinamide adenine dinucleotide + Phenylethyl alcohol  (cytosol)

2. Phosphoadenylyl selenate reductase  thioredoxin
   3'-Phosphoadenylylselenate + Reduced thioredoxin => 2 H+ + Adenosine 3',5'-bisphosphate + Selenite + Oxidized thioredoxin  (cytosol)
   Genes: k141_192_16

3. Arginine deiminase
   L-Arginine + H2O => L-Citrulline + H+ + Ammonia  (cytosol)
   Genes: k141_137_17

4. CTP synthase (NH3)
   ATP + Ammonia + UTP => ADP + CTP + H+ + Phosphate  (cytosol)
   Genes: k141_102_54

5. Biomass reaction
   0.000223 10-Formyltetrahydrofolate + 0.513689 L-Alanine + 0.000223 S-Adenosyl-L-methionine + 0.295792 L-Arginine + 0.241055 L-Asparagine + 0.241055 L-Aspartate + 54.1248 ATP + 0.005205 Calcium + 0.005205 Chloride + 0.000576 Coenzyme A + 0.0001 Co2+ + 0.133508 CTP + 0.000709 Copper + 0.09158 L-Cysteine + 0.026166 DATP + 0.027017 DCTP + 0.027017 DGTP + 0.026166 DTTP + 0.000223 Flavin adenine dinucleotide oxidized + 0.006715 Fe2+ + 0.007808 Iron (Fe3+) + 0.26316 L-Glutamine + 0.26316 L-Glutamate + 0.612638 Glycine + 0.215096 GTP + 48.6015 H2O + 0.094738 L-Histidine + 0.290529 L-Isoleucine + 0.195193 Potassium + 0.450531 L-Leucine + 0.343161 L-Lysine + 0.153686 L-Methionine + 0.008675 Magnesium + 0.000223 5,10-Methylenetetrahydrofolate + 0.000691 Manganese + 0.0001 Menaquinol 8 + 0.001831 Nicotinamide adenine dinucleotide + 0.000447 Nicotinamide adenine dinucleotide phosphate + 0.185265 L-Phenylalanine + 0.221055 L-Proline + 0.000223 Pyridoxal 5'-phosphate + 0.000223 Riboflavin C17H20N4O6 + 0.215792 L-Serine + 0.004338 Sulfate + 0.000223 5,6,7,8-Tetrahydrofolate + 0.000223 Thiamine diphosphate + 0.253687 L-Threonine + 0.056843 L-Tryptophan + 0.137896 L-Tyrosine + 0.1 Undecaprenyl-diphospho-N-acetylmuramoyl-(N-acetylglucosamine)-L-ala-D-glu-meso-2,6-diaminopimeloyl-D-ala-D-ala + 0.144104 UTP + 0.423162 L-Valine + 0.000341 Zinc => 53.95 ADP + 53.95 H+ + 53.9457 Phosphate + 0.773903 Diphosphate  (cytosol)

6. FGFT
   N2-Formyl-N1-(5-phospho-D-ribosyl)glycinamide + 2 H+ + 5,6,7,8-Tetrahydrofolate => N1-(5-Phospho-D-ribosyl)glycinamide + H2O + 5,10-Methenyltetrahydrofolate  (cytosol)
   Genes: k141_130_22

7. Glutamine synthetase
   ATP + L-Glutamate + Ammonia => ADP + L-Glutamine + Phosphate  (cytosol)
   Genes: k141_102_64

8. Glutamyl tRNA synthetase
   ATP + L-Glutamate + TRNA (Glu) => AMP + L-Glutamyl-tRNA(Glu) + Diphosphate  (cytosol)
   Genes: k141_143_18

9. Glycine oxidase
   Glycine + H2O + O2 => Glyoxylate + Hydrogen peroxide + H+ + Ammonia  (cytosol)
   Genes: k141_188_64

10. Glutaredoxin reductase, EC 1.8.4.2
   Glutaredoxin (oxidized) + 2 Reduced glutathione => Glutaredoxin (reduced) + Oxidized glutathione  (cytosol)
   MetaNetX MNXR100431

11. Histidinol dehydrogenase
   L-Histidinol + Nicotinamide adenine dinucleotide => 2 H+ + L-Histidinal + Nicotinamide adenine dinucleotide - reduced  (cytosol)
   Genes: k141_89_12

12. Histidinal dehydrogenase
   H2O + L-Histidinal + Nicotinamide adenine dinucleotide => H+ + L-Histidine + Nicotinamide adenine dinucleotide - reduced  (cytosol)
   Genes: k141_89_12

13. Hydroxymethylbilane synthase
   H2O + 4 Porphobilinogen => 4 H+ + Hydroxymethylbilane + 4 Ammonia  (cytosol)

14. 2C-methyl-D-erythritol 2,4 cyclodiphosphate dehydratase (FRDX)
   2-C-methyl-D-erythritol 2,4-cyclodiphosphate + 2 Reduced ferredoxin + H+ => 2 Oxidized ferredoxin + 1-hydroxy-2-methyl-2-(E)-butenyl 4-diphosphate + H2O  (cytosol)
   Genes: k141_245_8

15. NADH peroxidase, EC 1.11.1.1
   Hydrogen peroxide + H+ + Nicotinamide adenine dinucleotide - reduced => 2 H2O + Nicotinamide adenine dinucleotide  (cytosol)
   Genes: k141_237_3
   Rhea 18509, 18510; KEGG R00090; MetaNetX MNXR101879

16. NADH oxidase, EC 1.6.3.1, 1.6.3.3
   H+ + Nicotinamide adenine dinucleotide - reduced + O2 => Hydrogen peroxide + Nicotinamide adenine dinucleotide  (cytosol)
   Genes: k141_75_6 and k141_75_7
   Rhea 11264, 11265; KEGG R07171; MetaNetX MNXR102010

17. PDC
   2-(alpha-Hydroxyethyl)thiamine diphosphate <=> Acetaldehyde + Thiamine diphosphate  (cytosol)

18. Pyruvate acetaldehydetransferase (decarboxylating)
   2 H+ + Pyruvate + Thiamine diphosphate => 2-(alpha-Hydroxyethyl)thiamine diphosphate + CO2  (cytosol)
   Genes: k141_55_94 and k141_55_95

19. 2-aceto-2-hydroxybutanoate synthase
   2-(alpha-Hydroxyethyl)thiamine diphosphate + 2-Oxobutanoate => (S)-2-Aceto-2-hydroxybutanoate + H+ + Thiamine diphosphate  (cytosol)
   Genes: k141_55_94 and k141_55_95

20. Acetolactate synthase
   2-(alpha-Hydroxyethyl)thiamine diphosphate + Pyruvate => (S)-2-Acetolactate + H+ + Thiamine diphosphate  (cytosol)
   Genes: k141_55_94 and k141_55_95

21. L-threonine deaminase
   L-Threonine => 2-Oxobutanoate + H+ + Ammonia  (cytosol)
   Genes: k141_55_91

22. Aromatic amino acid aminotransferase tyrosine
   4-Methyl-2-oxopentanoate + L-Tyrosine <=> 3-(4-Hydroxyphenyl)pyruvate + L-Leucine  (cytosol)
   Genes: k141_253_26

23. Aromatic amino acid aminotransferase tyrosine
   (S)-3-Methyl-2-oxopentanoate + L-Tyrosine <=> 3-(4-Hydroxyphenyl)pyruvate + L-Isoleucine  (cytosol)
   Genes: k141_253_26

24. Aromatic amino acid aminotransferase tyrosine
   Phenylpyruvate + L-Tyrosine <=> 3-(4-Hydroxyphenyl)pyruvate + L-Phenylalanine  (cytosol)
   Genes: k141_253_26

25. Aromatic amino acid aminotransferase tyrosine
   Indolepyruvate + L-Tyrosine <=> 3-(4-Hydroxyphenyl)pyruvate + L-Tryptophan  (cytosol)
   Genes: k141_253_26

26. Aromatic amino acid aminotransferase phenylalanine
   Indolepyruvate + L-Phenylalanine <=> Phenylpyruvate + L-Tryptophan  (cytosol)
   Genes: k141_253_26

27. Aromatic amino acid aminotransferase phenylalanine
   4-Methyl-2-oxopentanoate + L-Phenylalanine <=> L-Leucine + Phenylpyruvate  (cytosol)
   Genes: k141_253_26

28. Aromatic amino acid aminotransferase tryptophan
   4-Methyl-2-oxopentanoate + L-Tryptophan <=> Indolepyruvate + L-Leucine  (cytosol)
   Genes: k141_253_26

29. Aromatic amino acid aminotransferase tryptophan
   (S)-3-Methyl-2-oxopentanoate + L-Tryptophan <=> L-Isoleucine + Indolepyruvate  (cytosol)
   Genes: k141_253_26

30. Aromatic amino acid aminotransferase phenylalanine
   (S)-3-Methyl-2-oxopentanoate + L-Phenylalanine <=> L-Isoleucine + Phenylpyruvate  (cytosol)
   Genes: k141_253_26

31. L-phenylalanine oxidoreductase (decarboxylating)
   O2 + L-Phenylalanine => CO2 + H2O + 2 Phenylacetamide  (cytosol)

32. Amidase
   H2O + 2 Phenylacetamide => H+ + Ammonia + Phenylacetic acid  (cytosol)
   Genes: k141_55_121

Genes: k141_55_94, k141_55_95, k141_192_16, k141_55_121, k141_137_17, k141_102_54, k141_130_22, k141_102_64, k141_143_18, k141_188_64, k141_89_12, k141_245_8, k141_237_3, k141_75_6, k141_75_7, k141_55_91, k141_253_26